A KEGG organism pathway
Organism: Halobacterium hubeiense (Prokaryotes > Archaea > Methanobacteriota > Halobacterium)
Genes are placed on KEGG's reference pathway by orthology. The organism may not use every step.

[Reactions]
* Acetoacetyl-[acp] => (3R)-3-Hydroxybutanoyl-[acyl-carrier protein]. (3R)-3-Hydroxybutanoyl-[acyl-carrier protein] + NADP+ <=> Acetoacetyl-[acp] + NADPH + H+ (R04533, EC 1.1.1.100). Catalysed by 3-oxoacyl-[acyl-carrier protein] reductase: Hhub_1283, Hhub_2449.
* 3-Oxohexanoyl-[acp] => (3R)-3-Hydroxyhexanoyl-[acyl-carrier protein]. (3R)-3-Hydroxyhexanoyl-[acyl-carrier protein] + NADP+ <=> 3-Oxohexanoyl-[acp] + NADPH + H+ (R04953, EC 1.1.1.100). Catalysed by 3-oxoacyl-[acyl-carrier protein] reductase: Hhub_1283, Hhub_2449.
* 3-Oxooctanoyl-[acp] => (3R)-3-Hydroxyoctanoyl-[acyl-carrier protein]. (3R)-3-Hydroxyoctanoyl-[acyl-carrier protein] + NADP+ <=> 3-Oxooctanoyl-[acp] + NADPH + H+ (R04536, EC 1.1.1.100). Catalysed by 3-oxoacyl-[acyl-carrier protein] reductase: Hhub_1283, Hhub_2449.
* 3-Oxodecanoyl-[acp] => (3R)-3-Hydroxydecanoyl-[acyl-carrier protein]. (3R)-3-Hydroxydecanoyl-[acyl-carrier protein] + NADP+ <=> 3-Oxodecanoyl-[acp] + NADPH (R04534, EC 1.1.1.100). Catalysed by 3-oxoacyl-[acyl-carrier protein] reductase: Hhub_1283, Hhub_2449.
* 3-Oxododecanoyl-[acp] => (3R)-3-Hydroxydodecanoyl-[acyl-carrier protein]. (3R)-3-Hydroxydodecanoyl-[acyl-carrier protein] + NADP+ <=> 3-Oxododecanoyl-[acp] + NADPH + H+ (R04964, EC 1.1.1.100). Catalysed by 3-oxoacyl-[acyl-carrier protein] reductase: Hhub_1283, Hhub_2449.
* 3-Oxotetradecanoyl-[acp] => (3R)-3-Hydroxytetradecanoyl-[acyl-carrier protein]. (3R)-3-Hydroxytetradecanoyl-[acyl-carrier protein] + NADP+ <=> 3-Oxotetradecanoyl-[acp] + NADPH + H+ (R04566, EC 1.1.1.100). Catalysed by 3-oxoacyl-[acyl-carrier protein] reductase: Hhub_1283, Hhub_2449.
* 3-Oxohexadecanoyl-[acp] => (3R)-3-Hydroxypalmitoyl-[acyl-carrier protein]. (3R)-3-Hydroxypalmitoyl-[acyl-carrier protein] + NADP+ <=> 3-Oxohexadecanoyl-[acp] + NADPH + H+ (R04543, EC 1.1.1.100). Catalysed by 3-oxoacyl-[acyl-carrier protein] reductase: Hhub_1283, Hhub_2449.
* 3-Oxopalmitoyl-CoA <=> Tetradecanoyl-CoA + Acetyl-CoA. Tetradecanoyl-CoA + Acetyl-CoA <=> CoA + 3-Oxopalmitoyl-CoA (R03991, EC 2.3.1.16). Catalysed by acetyl-CoA acyltransferase: acaB2 (Hhub_3356).
* 3-Oxotetradecanoyl-CoA <=> Lauroyl-CoA + Acetyl-CoA. Lauroyl-CoA + Acetyl-CoA <=> CoA + 3-Oxotetradecanoyl-CoA (R03858, EC 2.3.1.16). Catalysed by acetyl-CoA acyltransferase: acaB2.
* 3-Oxododecanoyl-CoA <=> Decanoyl-CoA + Acetyl-CoA. Decanoyl-CoA + Acetyl-CoA <=> CoA + 3-Oxododecanoyl-CoA (R04742, EC 2.3.1.16). Catalysed by acetyl-CoA acyltransferase: acaB2.
* 3-Oxodecanoyl-CoA <=> Octanoyl-CoA + Acetyl-CoA. Octanoyl-CoA + Acetyl-CoA <=> CoA + 3-Oxodecanoyl-CoA (R03778, EC 2.3.1.16). Catalysed by acetyl-CoA acyltransferase: acaB2.
* 3-Oxooctanoyl-CoA <=> Hexanoyl-CoA + Acetyl-CoA. Hexanoyl-CoA + Acetyl-CoA <=> CoA + 3-Oxooctanoyl-CoA (R04747, EC 2.3.1.16). Catalysed by acetyl-CoA acyltransferase: acaB2.
* 3-Oxohexanoyl-CoA <=> Butanoyl-CoA + Acetyl-CoA. Acetyl-CoA + Butanoyl-CoA <=> CoA + 3-Oxohexanoyl-CoA (R01177, EC 2.3.1.16, 2.3.1.9). Catalysed by acetyl-CoA C-acetyltransferase: acaB1 (Hhub_1504), acaB3 (Hhub_2111), acaB4 (Hhub_4061); acetyl-CoA acyltransferase: acaB2.
* Acetoacetyl-CoA <=> Acetyl-CoA. 2 Acetyl-CoA <=> CoA + Acetoacetyl-CoA (R00238, EC 2.3.1.16, 2.3.1.9). Catalysed by acetyl-CoA C-acetyltransferase: acaB1, acaB3, acaB4; acetyl-CoA acyltransferase: acaB2.
* Acetyl-CoA => Malonyl-CoA. ATP + Acetyl-CoA + HCO3- <=> ADP + Orthophosphate + Malonyl-CoA (R00742, EC 6.4.1.2). Catalysed by acetyl-CoA/propionyl-CoA/long-chain acyl-CoA carboxylase, biotin carboxylase, biotin carboxyl carrier protein: pccA (Hhub_2879).
* Hexadecanoic acid => Palmitoyl-CoA. ATP + Hexadecanoic acid + CoA <=> AMP + Palmitoyl-CoA + Diphosphate (R01280, EC 6.2.1.3). Catalysed by long-chain-fatty-acid---CoA ligase: acs3 (Hhub_2360), acs5 (Hhub_3360).
* 3-Oxostearoyl-[acp] => (3R)-3-Hydroxyoctadecanoyl-[acyl-carrier protein]. 3-Oxostearoyl-[acp] + NADPH + H+ <=> (3R)-3-Hydroxyoctadecanoyl-[acyl-carrier protein] + NADP+ (R07763, EC 1.1.1.100). Catalysed by 3-oxoacyl-[acyl-carrier protein] reductase: Hhub_1283, Hhub_2449.

This pathway is Fatty acid metabolism - Halobacterium hubeiense.
KEGG pathway hhb01212
Class: Pathway map

[Modules complete in this genome]
* beta-Oxidation, acyl-CoA synthesis (M00086)
